Metabolic pathways - Enterobacter lignolyticus SCF1 (part 5 of 10)
KEGG pathway esc01100
Organism: Enterobacter lignolyticus SCF1 (Prokaryotes > Bacteria > Enterobacteria > Pluralibacter)
The steps and any description are KEGG's general ones. This genome's genes are matched to them by orthology.

## Assimilatory sulfate reduction, sulfate => H2S (module M00176, complete in this genome)
3. 3'-Phosphoadenylyl sulfate <=> Sulfite. Thioredoxin + 3'-Phosphoadenylyl sulfate <=> Thioredoxin disulfide + Sulfite + Adenosine 3',5'-bisphosphate (R02021, EC 1.8.4.8). Catalysed by phosphoadenosine phosphosulfate reductase: Entcl_0944.
4. Sulfite <=> Hydrogen sulfide. Hydrogen sulfide + 3 NADP+ + 3 H2O <=> Sulfite + 3 NADPH + 3 H+ (R00858, EC 1.8.1.2). Catalysed by sulfite reductase (NADPH) flavoprotein alpha-component: Entcl_0942; sulfite reductase (NADPH) hemoprotein beta-component: Entcl_0943.

## Glycine cleavage system (module M00621, complete in this genome)
1. Glycine + Lipoylprotein <=> [Protein]-S8-aminomethyldihydrolipoyllysine + CO2 (R03425, EC 1.4.4.2). Catalysed by glycine cleavage system P protein (glycine dehydrogenase): Entcl_0849.
2. [Protein]-S8-aminomethyldihydrolipoyllysine + Tetrahydrofolate <=> Dihydrolipoylprotein + 5,10-Methylenetetrahydrofolate + Ammonia (R04125, EC 2.1.2.10). Catalysed by glycine cleavage system T protein (aminomethyltransferase): Entcl_0847.
3. Dihydrolipoylprotein <=> Lipoylprotein. Dihydrolipoylprotein + NAD+ <=> Lipoylprotein + NADH + H+ (R03815, EC 1.8.1.4). Catalysed by dihydrolipoyl dehydrogenase: Entcl_3612.
4. From the substrate of step 2: Glycine + Tetrahydrofolate <=> Ammonia + 5,10-Methylenetetrahydrofolate. Glycine + Tetrahydrofolate + NAD+ <=> 5,10-Methylenetetrahydrofolate + Ammonia + CO2 + NADH + H+ (R01221, EC 1.4.1.27). Catalysed by glycine cleavage system P protein (glycine dehydrogenase): Entcl_0849; dihydrolipoyl dehydrogenase: Entcl_3612; glycine cleavage system T protein (aminomethyltransferase): Entcl_0847; glycine cleavage system H protein: Entcl_0848.

## Galactose degradation, Leloir pathway, galactose => alpha-D-glucose-1P (module M00632, complete in this genome)
1. D-Galactose <=> alpha-D-Galactose (R10619, EC 5.1.3.3). Catalysed by aldose 1-epimerase: Entcl_1211, Entcl_1246, Entcl_3074.
2. alpha-D-Galactose <=> alpha-D-Galactose 1-phosphate. ATP + alpha-D-Galactose <=> ADP + alpha-D-Galactose 1-phosphate (R01092, EC 2.7.1.6). Catalysed by galactokinase: Entcl_3073.
3. alpha-D-Galactose 1-phosphate + UDP-glucose <=> UDP-alpha-D-galactose + D-Glucose 1-phosphate. UDP-glucose + alpha-D-Galactose 1-phosphate <=> D-Glucose 1-phosphate + UDP-alpha-D-galactose (R00955, EC 2.7.7.12). Catalysed by UDPglucose--hexose-1-phosphate uridylyltransferase: Entcl_3072.
4. UDP-alpha-D-galactose <=> UDP-glucose. UDP-glucose <=> UDP-alpha-D-galactose (R00291, EC 5.1.3.2). Catalysed by UDP-glucose 4-epimerase: Entcl_3071.

## Leucine biosynthesis, 2-oxoisovalerate => 2-oxoisocaproate (module M00432, complete in this genome)
1. 3-Methyl-2-oxobutanoic acid + Acetyl-CoA <=> alpha-Isopropylmalate. alpha-Isopropylmalate + CoA <=> Acetyl-CoA + 3-Methyl-2-oxobutanoic acid + H2O (R01213, EC 2.3.3.13). Catalysed by 2-isopropylmalate synthase: Entcl_3650.
2. alpha-Isopropylmalate => (2R,3S)-3-Isopropylmalate. alpha-Isopropylmalate <=> 2-Isopropylmaleate + H2O (R03968, EC 4.2.1.33). Catalysed by 3-isopropylmalate/(R)-2-methylmalate dehydratase large subunit: Entcl_3652; 3-isopropylmalate/(R)-2-methylmalate dehydratase small subunit: Entcl_3653. Then: (2R,3S)-3-Isopropylmalate <=> 2-Isopropylmaleate + H2O (R04001, EC 4.2.1.33). Catalysed by 3-isopropylmalate/(R)-2-methylmalate dehydratase large subunit: Entcl_3652; 3-isopropylmalate/(R)-2-methylmalate dehydratase small subunit: Entcl_3653.
3. (2R,3S)-3-Isopropylmalate <=> 4-Methyl-2-oxopentanoate. (2R,3S)-3-Isopropylmalate + NAD+ <=> (2S)-2-Isopropyl-3-oxosuccinate + NADH + H+ (R04426, EC 1.1.1.85). Catalysed by 3-isopropylmalate dehydrogenase: Entcl_3651. Then: 4-Methyl-2-oxopentanoate + CO2 <=> (2S)-2-Isopropyl-3-oxosuccinate (R01652). Non-enzymatic.

## Fatty acid biosynthesis, initiation (module M00082, complete in this genome)
1. Acetyl-CoA <=> Malonyl-CoA. ATP + Acetyl-CoA + HCO3- <=> ADP + Orthophosphate + Malonyl-CoA (R00742, EC 6.4.1.2). Catalysed by acetyl-CoA carboxylase, biotin carboxylase subunit: Entcl_0450; acetyl-CoA carboxylase carboxyl transferase subunit alpha: Entcl_3552; acetyl-CoA carboxylase carboxyl transferase subunit beta: Entcl_1409; acetyl-CoA carboxylase biotin carboxyl carrier protein: Entcl_0451.
2. Malonyl-CoA <=> Malonyl-[acyl-carrier protein]. Malonyl-CoA + Acyl-carrier protein <=> CoA + Malonyl-[acyl-carrier protein] (R01626, EC 2.3.1.39). Catalysed by [acyl-carrier-protein] S-malonyltransferase: Entcl_2701.
3. From the substrate of step 1: Acetyl-CoA <=> Acetyl-[acyl-carrier protein]. Reaction R01624. No gene is listed for this step.
4. Acetyl-[acyl-carrier protein] + Malonyl-[acyl-carrier protein] <=> Acetoacetyl-[acp]. Reaction R04355 (Entcl_0258, Entcl_1402, Entcl_0255, Entcl_2698), as in step 1 of module M00083.
Alternative to steps 3-4: Acetyl-CoA + Malonyl-[acyl-carrier protein] <=> Acetoacetyl-[acp]. Acetyl-CoA + Malonyl-[acyl-carrier protein] <=> Acetoacetyl-[acp] + CoA + CO2 (R10707, EC 2.3.1.180). Catalysed by 3-oxoacyl-[acyl-carrier-protein] synthase III: Entcl_2702.

## Pyruvate oxidation, pyruvate => acetyl-CoA (module M00307, complete in this genome)
1. Pyruvate + Thiamin diphosphate => 2-(alpha-Hydroxyethyl)thiamine diphosphate. Pyruvate + Thiamin diphosphate <=> 2-(alpha-Hydroxyethyl)thiamine diphosphate + CO2 (R00014, EC 1.2.4.1, 2.2.1.6). Catalysed by pyruvate dehydrogenase E1 component: Entcl_3614; acetolactate synthase I/II/III large subunit: Entcl_0028, Entcl_3648, Entcl_4269; acetolactate synthase I/III small subunit: Entcl_0029, Entcl_3647; acetolactate synthase II small subunit: Entcl_4268.
2. 2-(alpha-Hydroxyethyl)thiamine diphosphate + Enzyme N6-(lipoyl)lysine <=> [Dihydrolipoyllysine-residue acetyltransferase] S-acetyldihydrolipoyllysine + Thiamin diphosphate (R03270, EC 1.2.4.1). Catalysed by pyruvate dehydrogenase E1 component: Entcl_3614.
3. [Dihydrolipoyllysine-residue acetyltransferase] S-acetyldihydrolipoyllysine => Acetyl-CoA + Enzyme N6-(dihydrolipoyl)lysine. Acetyl-CoA + Enzyme N6-(dihydrolipoyl)lysine <=> CoA + [Dihydrolipoyllysine-residue acetyltransferase] S-acetyldihydrolipoyllysine (R02569, EC 2.3.1.12). Catalysed by pyruvate dehydrogenase E2 component (dihydrolipoyllysine-residue acetyltransferase): Entcl_3613.
Alternative to steps 1-3: Pyruvate <=> Acetyl-CoA. Pyruvate + CoA + NAD+ <=> Acetyl-CoA + CO2 + NADH + H+ (R00209, EC 1.2.1.104). Catalysed by pyruvate dehydrogenase E1 component: Entcl_3614; dihydrolipoyl dehydrogenase: Entcl_3612; pyruvate dehydrogenase E2 component (dihydrolipoyllysine-residue acetyltransferase): Entcl_3613. Alternatively: 2 Reduced ferredoxin + Acetyl-CoA + CO2 + 2 H+ <=> 2 Oxidized ferredoxin + Pyruvate + CoA (R01196, EC 1.2.7.1). Catalysed by pyruvate-ferredoxin/flavodoxin oxidoreductase: Entcl_2436. Alternatively: Pyruvate + CoA + Oxidized flavodoxin <=> Acetyl-CoA + CO2 + Reduced flavodoxin (R10866, EC 1.2.8.1). Catalysed by pyruvate-ferredoxin/flavodoxin oxidoreductase: Entcl_2436.
4. Enzyme N6-(dihydrolipoyl)lysine <=> Enzyme N6-(lipoyl)lysine. Reaction R07618 (Entcl_3612), as in step 6 of module M00009.

## dTDP-L-Rha biosynthesis, Glc-1P => dTDP-L-Rha (module M00793, complete in this genome)
1. D-Glucose 1-phosphate <=> dTDP-glucose. dTTP + D-Glucose 1-phosphate <=> Diphosphate + dTDP-glucose (R02328, EC 2.7.7.24). Catalysed by glucose-1-phosphate thymidylyltransferase: Entcl_1650.
2. dTDP-glucose <=> dTDP-4-oxo-6-deoxy-D-glucose. dTDP-glucose <=> dTDP-4-oxo-6-deoxy-D-glucose + H2O (R06513, EC 4.2.1.46). Catalysed by dTDP-glucose 4,6-dehydratase: Entcl_1649.
3. dTDP-4-oxo-6-deoxy-D-glucose <=> dTDP-4-dehydro-beta-L-rhamnose (R06514, EC 5.1.3.13). Catalysed by dTDP-4-dehydrorhamnose 3,5-epimerase: Entcl_1652.
4. dTDP-4-dehydro-beta-L-rhamnose <=> dTDP-L-rhamnose. dTDP-L-rhamnose + NADP+ <=> dTDP-4-dehydro-beta-L-rhamnose + NADPH + H+ (R02777, EC 1.1.1.133). Catalysed by dTDP-4-dehydrorhamnose reductase: Entcl_1651.

## Glycogen biosynthesis, glucose-1P => glycogen/starch (module M00854, complete in this genome)
1. D-Glucose 1-phosphate <=> UDP-glucose. UTP + D-Glucose 1-phosphate <=> Diphosphate + UDP-glucose (R00289, EC 2.7.7.9). Catalysed by UTP--glucose-1-phosphate uridylyltransferase: Entcl_1648, Entcl_2069.
2. UDP-glucose <=> Amylose. Reaction R00292. No gene is listed for this step.
3. From the substrate of step 1: D-Glucose 1-phosphate <=> ADP-glucose. ATP + D-Glucose 1-phosphate <=> Diphosphate + ADP-glucose (R00948, EC 2.7.7.27). Catalysed by glucose-1-phosphate adenylyltransferase: Entcl_0310.
4. ADP-glucose <=> Amylose. ADP-glucose + Amylose <=> ADP + Amylose (R02421, EC 2.4.1.21). Catalysed by starch synthase: Entcl_0311.
5. Amylose <=> Starch (R02110, EC 2.4.1.18). Catalysed by 1,4-alpha-glucan branching enzyme: Entcl_0308.

## Hydroxyproline degradation, trans-4-hydroxy-L-proline => 2-oxoglutarate (module M00948, complete in this genome)
1. Hydroxyproline <=> cis-4-Hydroxy-D-proline (R03296, EC 5.1.1.8). Catalysed by 4-hydroxyproline epimerase: Entcl_3792.
2. cis-4-Hydroxy-D-proline <=> 1-Pyrroline-4-hydroxy-2-carboxylate. cis-4-Hydroxy-D-proline + Acceptor <=> 1-Pyrroline-4-hydroxy-2-carboxylate + Reduced acceptor (R11428, EC 1.5.99.-). Catalysed by D-hydroxyproline dehydrogenase subunit beta: Entcl_3793; D-hydroxyproline dehydrogenase subunit alpha: Entcl_3795; D-hydroxyproline dehydrogenase subunit gamma: Entcl_3794.
3. 1-Pyrroline-4-hydroxy-2-carboxylate <=> 2,5-Dioxopentanoate. 1-Pyrroline-4-hydroxy-2-carboxylate + H2O <=> 2,5-Dioxopentanoate + Ammonia (R02280, EC 3.5.4.22). Catalysed by 1-pyrroline-4-hydroxy-2-carboxylate deaminase: Entcl_3790.
4. 2,5-Dioxopentanoate <=> 2-Oxoglutarate. 2,5-Dioxopentanoate + NADP+ + H2O <=> 2-Oxoglutarate + NADPH + H+ (R00264, EC 1.2.1.26, 1.2.1.3). Catalysed by aldehyde dehydrogenase (NAD+): Entcl_0755; 2,5-dioxopentanoate dehydrogenase: Entcl_3789.

## Guanine ribonucleotide degradation, GMP => Urate (module M00959, complete in this genome)
1. GMP <=> Guanosine. GMP + H2O <=> Guanosine + Orthophosphate (R01227, EC 3.1.3.5, 3.1.3.-). Catalysed by 5'-nucleotidase: Entcl_3140; 5'/3'-nucleotidase: Entcl_0956; 5'-nucleotidase / UDP-sugar diphosphatase: Entcl_3311; GMP/IMP 5'-nucleotidase: Entcl_0335.
2. Guanosine <=> Guanine. Guanosine + Orthophosphate <=> Guanine + alpha-D-Ribose 1-phosphate (R02147, EC 2.4.2.1). Catalysed by purine-nucleoside phosphorylase: Entcl_3784; purine-nucleoside phosphorylase: Entcl_3748; purine-nucleoside/S-methyl-5'-thioadenosine phosphorylase / adenosine deaminase: Entcl_1157, Entcl_2142; purine/pyrimidine-nucleoside phosphorylase: Entcl_3425.
3. Guanine <=> Xanthine. Guanine + H2O <=> Xanthine + Ammonia (R01676, EC 3.5.4.3). Catalysed by guanine deaminase: Entcl_0078, Entcl_2797.
4. Xanthine <=> Urate. Reaction R02103 (Entcl_2780, Entcl_2781, Entcl_2782), as in step 7 of module M00958.

## Thiamine salvage pathway, HMP/HET => TMP (module M00899, complete in this genome)
1. 5-(2-Hydroxyethyl)-4-methylthiazole <=> 4-Methyl-5-(2-phosphooxyethyl)thiazole. ATP + 5-(2-Hydroxyethyl)-4-methylthiazole <=> ADP + 4-Methyl-5-(2-phosphooxyethyl)thiazole (R04448, EC 2.7.1.50). Catalysed by hydroxyethylthiazole kinase: Entcl_1595.
2. New starting compound: 4-Amino-5-hydroxymethyl-2-methylpyrimidine <=> 4-Amino-2-methyl-5-(phosphooxymethyl)pyrimidine. ATP + 4-Amino-5-hydroxymethyl-2-methylpyrimidine <=> ADP + 4-Amino-2-methyl-5-(phosphooxymethyl)pyrimidine (R03471, EC 2.7.1.49). Catalysed by hydroxymethylpyrimidine/phosphomethylpyrimidine kinase: Entcl_1596.
3. 4-Amino-2-methyl-5-(phosphooxymethyl)pyrimidine <=> 4-Amino-5-hydroxymethyl-2-methylpyrimidine diphosphate. Reaction R04509 (Entcl_1596), as in step 7 of module M00127.
4. 4-Amino-5-hydroxymethyl-2-methylpyrimidine diphosphate + 4-Methyl-5-(2-phosphooxyethyl)thiazole <=> Thiamin monophosphate. 4-Amino-5-hydroxymethyl-2-methylpyrimidine diphosphate + 4-Methyl-5-(2-phosphooxyethyl)thiazole <=> Diphosphate + Thiamin monophosphate (R03223, EC 2.5.1.3). Catalysed by thiamine-phosphate pyrophosphorylase: Entcl_4166.

## dTDP-D-Fuc4NAc biosynthesis, Glc-1P => dTDP-D-Fuc4NAc (module M01025, complete in this genome)
1. D-Glucose 1-phosphate <=> dTDP-glucose. Reaction R02328 (Entcl_1650), as in step 1 of module M00793.
2. dTDP-glucose <=> dTDP-4-oxo-6-deoxy-D-glucose. Reaction R06513 (Entcl_1649), as in step 2 of module M00793.
3. dTDP-4-oxo-6-deoxy-D-glucose <=> dTDP-4-amino-4,6-dideoxy-D-galactose. dTDP-4-amino-4,6-dideoxy-D-galactose + 2-Oxoglutarate <=> dTDP-4-oxo-6-deoxy-D-glucose + L-Glutamate (R04438, EC 2.6.1.59). Catalysed by dTDP-4-amino-4,6-dideoxygalactose transaminase: Entcl_4240.
4. dTDP-4-amino-4,6-dideoxy-D-galactose <=> dTDP-4-acetamido-4,6-dideoxy-alpha-D-galactose. Acetyl-CoA + dTDP-4-amino-4,6-dideoxy-D-galactose <=> CoA + dTDP-4-acetamido-4,6-dideoxy-alpha-D-galactose (R10142, EC 2.3.1.210). Catalysed by dTDP-4-amino-4,6-dideoxy-D-galactose acyltransferase: Entcl_4241.

## Serine biosynthesis, glycerate-3P => serine (module M00020, complete in this genome)
1. 3-Phospho-D-glycerate <=> 3-Phosphonooxypyruvate. 3-Phospho-D-glycerate + NAD+ <=> 3-Phosphonooxypyruvate + NADH + H+ (R01513, EC 1.1.1.95). Catalysed by D-3-phosphoglycerate dehydrogenase / 2-oxoglutarate reductase: Entcl_0840.
2. 3-Phosphonooxypyruvate <=> O-Phospho-L-serine. O-Phospho-L-serine + 2-Oxoglutarate <=> 3-Phosphonooxypyruvate + L-Glutamate (R04173, EC 2.6.1.52). Catalysed by phosphoserine aminotransferase: Entcl_2877.
3. O-Phospho-L-serine <=> L-Serine. O-Phospho-L-serine + H2O <=> L-Serine + Orthophosphate (R00582, EC 3.1.3.3). Catalysed by phosphoserine phosphatase: Entcl_3745.

## Phenylalanine biosynthesis, chorismate => phenylpyruvate => phenylalanine (module M00024, complete in this genome)
1. Chorismate <=> Prephenate (R01715, EC 5.4.99.5). Catalysed by chorismate mutase / prephenate dehydratase: Entcl_1153; chorismate mutase / prephenate dehydrogenase: Entcl_1152.
2. Prephenate <=> Phenylpyruvate. Prephenate <=> Phenylpyruvate + H2O + CO2 (R01373, EC 4.2.1.51). Catalysed by chorismate mutase / prephenate dehydratase: Entcl_1153.
3. Phenylpyruvate <=> L-Phenylalanine. L-Phenylalanine + 2-Oxoglutarate <=> Phenylpyruvate + L-Glutamate (R00694, EC 2.6.1.1, 2.6.1.57, 2.6.1.9). Catalysed by aspartate aminotransferase: Entcl_2857; histidinol-phosphate aminotransferase: Entcl_1672; aromatic-amino-acid transaminase: Entcl_4116.

## Tyrosine biosynthesis, chorismate => HPP => tyrosine (module M00025, complete in this genome)
1. Chorismate <=> Prephenate. Reaction R01715 (Entcl_1153, Entcl_1152), as in step 1 of module M00024.
2. Prephenate <=> 3-(4-Hydroxyphenyl)pyruvate. Prephenate + NAD+ <=> 3-(4-Hydroxyphenyl)pyruvate + CO2 + NADH + H+ (R01728, EC 1.3.1.12). Catalysed by chorismate mutase / prephenate dehydrogenase: Entcl_1152.
3. 3-(4-Hydroxyphenyl)pyruvate <=> L-Tyrosine. L-Tyrosine + 2-Oxoglutarate <=> 3-(4-Hydroxyphenyl)pyruvate + L-Glutamate (R00734, EC 2.6.1.1, 2.6.1.57, 2.6.1.9). Catalysed by aspartate aminotransferase: Entcl_2857; histidinol-phosphate aminotransferase: Entcl_1672; aromatic-amino-acid transaminase: Entcl_4116.

## Proline biosynthesis, glutamate => proline (module M00015, complete in this genome)
1. L-Glutamate <=> L-Glutamyl 5-phosphate. ATP + L-Glutamate <=> ADP + L-Glutamyl 5-phosphate (R00239, EC 2.7.2.11). Catalysed by glutamate 5-kinase: Entcl_3476.
2. L-Glutamyl 5-phosphate <=> L-Glutamate 5-semialdehyde. L-Glutamate 5-semialdehyde + Orthophosphate + NADP+ <=> L-Glutamyl 5-phosphate + NADPH + H+ (R03313, EC 1.2.1.41). Catalysed by glutamate-5-semialdehyde dehydrogenase: Entcl_3475.
3. L-Glutamate 5-semialdehyde <=> (S)-1-Pyrroline-5-carboxylate. L-Glutamate 5-semialdehyde <=> (S)-1-Pyrroline-5-carboxylate + H2O (R03314). Non-enzymatic.
4. (S)-1-Pyrroline-5-carboxylate <=> L-Proline. L-Proline + NADP+ <=> (S)-1-Pyrroline-5-carboxylate + NADPH + H+ (R01251, EC 1.5.1.2). Catalysed by pyrroline-5-carboxylate reductase: Entcl_3430.

## Dissimilatory nitrate reduction, nitrate => ammonia (module M00530, complete in this genome)
1. Nitrate <=> Nitrite. Nitrite + Acceptor + H2O <=> Nitrate + Reduced acceptor (R00798, EC 1.7.99.-). Catalysed by nitrate reductase / nitrite oxidoreductase, alpha subunit: Entcl_2059, Entcl_2355; nitrate reductase / nitrite oxidoreductase, beta subunit: Entcl_2060, Entcl_2356; nitrate reductase gamma subunit: Entcl_2062, Entcl_2358. Alternatively: Nitrate + Hydroquinone <=> Nitrite + Quinone + H2O (R09497, EC 1.7.5.1). Catalysed by nitrate reductase / nitrite oxidoreductase, alpha subunit: Entcl_2059, Entcl_2355; nitrate reductase / nitrite oxidoreductase, beta subunit: Entcl_2060, Entcl_2356; nitrate reductase gamma subunit: Entcl_2062, Entcl_2358.
2. Nitrite <=> Ammonia. Ammonia + 3 NAD+ + 2 H2O <=> Nitrite + 3 NADH + 3 H+ (R00787, EC 1.7.1.15). Catalysed by nitrite reductase (NADH) large subunit: Entcl_0361; nitrite reductase (NADH) small subunit: Entcl_0360.

## Phosphatidylethanolamine (PE) biosynthesis, PA => PS => PE (module M00093, complete in this genome)
1. Phosphatidate <=> CDP-diacylglycerol. CTP + Phosphatidate <=> Diphosphate + CDP-diacylglycerol (R01799, EC 2.7.7.41). Catalysed by phosphatidate cytidylyltransferase: Entcl_3562.
2. CDP-diacylglycerol <=> Phosphatidylserine. CDP-diacylglycerol + L-Serine <=> CMP + Phosphatidylserine (R01800, EC 2.7.8.8). Catalysed by CDP-diacylglycerol---serine O-phosphatidyltransferase: Entcl_1161.
3. Phosphatidylserine <=> Phosphatidylethanolamine. Phosphatidylserine <=> Phosphatidylethanolamine + CO2 (R02055, EC 4.1.1.65). Catalysed by phosphatidylserine decarboxylase: Entcl_3995.

## Arginine biosynthesis, ornithine => arginine (module M00844, complete in this genome)
1. Carbamoyl phosphate + L-Ornithine <=> L-Citrulline. Carbamoyl phosphate + L-Ornithine <=> Orthophosphate + L-Citrulline (R01398, EC 2.1.3.3). Catalysed by ornithine carbamoyltransferase: Entcl_3897, Entcl_3901.
2. L-Citrulline + L-Aspartate <=> N-(L-Arginino)succinate. ATP + L-Citrulline + L-Aspartate <=> AMP + Diphosphate + N-(L-Arginino)succinate (R01954, EC 6.3.4.5). Catalysed by argininosuccinate synthase: Entcl_0526.
3. N-(L-Arginino)succinate <=> L-Arginine + Fumarate. N-(L-Arginino)succinate <=> Fumarate + L-Arginine (R01086, EC 4.3.2.1). Catalysed by argininosuccinate lyase: Entcl_4281.

## GDP-Man biosynthesis, Fru-6P => GDP-Man (module M01000, complete in this genome)
1. D-Fructose 6-phosphate <=> D-Mannose 6-phosphate. D-Mannose 6-phosphate <=> D-Fructose 6-phosphate (R00772, EC 5.3.1.8). Catalysed by mannose-6-phosphate isomerase: Entcl_2212.
2. D-Mannose 6-phosphate <=> D-Mannose 1-phosphate (R01818, EC 5.4.2.8). Catalysed by phosphomannomutase: Entcl_1642.
3. D-Mannose 1-phosphate <=> GDP-mannose. GTP + D-Mannose 1-phosphate <=> Diphosphate + GDP-mannose (R00885, EC 2.7.7.13). Catalysed by mannose-1-phosphate guanylyltransferase: Entcl_1641.

## Cysteine biosynthesis, serine => cysteine (module M00021, complete in this genome)
1. L-Serine <=> O-Acetyl-L-serine. L-Serine + Acetyl-CoA <=> O-Acetyl-L-serine + CoA (R00586, EC 2.3.1.30). Catalysed by serine O-acetyltransferase: Entcl_0136.
2. O-Acetyl-L-serine + Hydrogen sulfide <=> L-Cysteine. O-Acetyl-L-serine + Hydrogen sulfide <=> L-Cysteine + Acetate (R00897, EC 2.5.1.47). Catalysed by cysteine synthase: Entcl_1340, Entcl_3358.

## Cysteine biosynthesis, homocysteine + serine => cysteine (module M00338, complete in this genome)
1. L-Serine + L-Homocysteine <=> L-Cystathionine. L-Serine + L-Homocysteine <=> L-Cystathionine + H2O (R01290, EC 4.2.1.22). Catalysed by cystathionine beta-synthase: Entcl_0642.
2. L-Cystathionine <=> L-Cysteine. L-Cystathionine + H2O <=> L-Cysteine + Ammonia + 2-Oxobutanoate (R01001, EC 4.4.1.1). Catalysed by cystathionine gamma-lyase: Entcl_0641.

## Glutathione biosynthesis, glutamate => glutathione (module M00118, complete in this genome)
1. L-Glutamate <=> gamma-L-Glutamyl-L-cysteine. ATP + L-Glutamate + L-Cysteine <=> ADP + Orthophosphate + gamma-L-Glutamyl-L-cysteine (R00894, EC 6.3.2.2). Catalysed by glutamate---cysteine ligase: Entcl_1035.
2. gamma-L-Glutamyl-L-cysteine <=> Glutathione. ATP + gamma-L-Glutamyl-L-cysteine + Glycine <=> ADP + Orthophosphate + Glutathione (R00497, EC 6.3.2.3). Catalysed by glutathione synthase: Entcl_0809.

## Phosphate acetyltransferase-acetate kinase pathway, acetyl-CoA => acetate (module M00579, complete in this genome)
1. Acetyl-CoA <=> Acetyl phosphate. Acetyl-CoA + Orthophosphate <=> CoA + Acetyl phosphate (R00230, EC 2.3.1.8). Catalysed by phosphotransacetylase: Entcl_1309; phosphate acetyltransferase: Entcl_1432.
2. Acetyl phosphate <=> Acetate. ATP + Acetate <=> ADP + Acetyl phosphate (R00315, EC 2.7.2.1). Catalysed by acetate kinase: Entcl_1433.

## Glycogen degradation, glycogen => glucose-6P (module M00855, complete in this genome)
1. Starch <=> D-Glucose 1-phosphate. Starch + Orthophosphate <=> Amylose + D-Glucose 1-phosphate (R02111, EC 2.4.1.1). Catalysed by glycogen phosphorylase: Entcl_0312, Entcl_0318, Entcl_2584; 4-alpha-glucanotransferase: Entcl_0319; glycogen debranching enzyme: Entcl_0309.
2. D-Glucose 1-phosphate <=> D-Glucose 6-phosphate (R08639, EC 5.4.2.2). Catalysed by phosphoglucomutase: Entcl_3127.

## Lipoic acid biosynthesis, plants and bacteria, octanoyl-ACP => dihydrolipoyl-E2/H (module M00881, complete in this genome)
1. Octanoyl-[acp] <=> [Lipoyl-carrier protein E2]-N6-octanoyl-L-lysine. Reaction R12427. No gene is listed for this step.
2. [Lipoyl-carrier protein E2]-N6-octanoyl-L-lysine <=> Enzyme N6-(dihydrolipoyl)lysine. [Lipoyl-carrier protein E2]-N6-octanoyl-L-lysine + [Fe-S] cluster scaffold protein carrying a [4Fe-4S]2+ cluster + 2 S-Adenosyl-L-methionine + 2 Reduced [2Fe-2S] ferredoxin + 8 H+ <=> Enzyme N6-(dihydrolipoyl)lysine + [Fe-S] cluster scaffold protein + 2 Hydrogen sulfide + 4 Fe2+ + 2 L-Methionine + 2 5'-Deoxyadenosine + 2 Oxidized [2Fe-2S] ferredoxin (R12423, EC 2.8.1.8). Catalysed by lipoyl synthase: Entcl_3168.
3. From the substrate of step 1: Octanoyl-[acp] <=> [Glycine cleavage system H]-N6-octanoyl-L-lysine. Reaction R12428. No gene is listed for this step.
4. [Glycine cleavage system H]-N6-octanoyl-L-lysine <=> Dihydrolipoylprotein. [Glycine cleavage system H]-N6-octanoyl-L-lysine + [Fe-S] cluster scaffold protein carrying a [4Fe-4S]2+ cluster + 2 S-Adenosyl-L-methionine + 2 Reduced [2Fe-2S] ferredoxin + 8 H+ <=> Dihydrolipoylprotein + [Fe-S] cluster scaffold protein + 2 Hydrogen sulfide + 4 Fe2+ + 2 L-Methionine + 2 5'-Deoxyadenosine + 2 Oxidized [2Fe-2S] ferredoxin (R12424, EC 2.8.1.8). Catalysed by lipoyl synthase: Entcl_3168.

## Proline degradation, proline => glutamate (module M00970, complete in this genome)
1. L-Proline <=> (S)-1-Pyrroline-5-carboxylate. L-Proline + Quinone <=> (S)-1-Pyrroline-5-carboxylate + Hydroquinone (R01253, EC 1.5.5.2). Catalysed by RHH-type transcriptional regulator, proline utilization regulon repressor / proline dehydrogenase / delta 1-pyrroline-5-carboxylate dehydrogenase: Entcl_2765.
2. (S)-1-Pyrroline-5-carboxylate <=> L-Glutamate 5-semialdehyde. L-Glutamate 5-semialdehyde <=> (S)-1-Pyrroline-5-carboxylate + H2O (R03314). Non-enzymatic.
3. L-Glutamate 5-semialdehyde <=> L-Glutamate. L-Glutamate 5-semialdehyde + NADP+ + H2O <=> L-Glutamate + NADPH + H+ (R13148, EC 1.2.1.88). Catalysed by RHH-type transcriptional regulator, proline utilization regulon repressor / proline dehydrogenase / delta 1-pyrroline-5-carboxylate dehydrogenase: Entcl_2765.

## GDP-L-Fuc biosynthesis, GDP-Man => GDP-L-Fuc (module M01016, complete in this genome)
1. GDP-mannose <=> GDP-4-dehydro-6-deoxy-D-mannose. GDP-mannose <=> GDP-4-dehydro-6-deoxy-D-mannose + H2O (R00888, EC 4.2.1.47). Catalysed by GDPmannose 4,6-dehydratase: Entcl_1637.
2. GDP-4-dehydro-6-deoxy-D-mannose <=> GDP-L-fucose. GDP-L-fucose + NADP+ <=> GDP-4-dehydro-6-deoxy-D-mannose + NADPH + H+ (R05692, EC 1.1.1.271). Catalysed by GDP-L-fucose synthase: Entcl_1638.

## UDP-ManNAcA biosynthesis, UDP-GlcNAc => UDP-ManNAcA (module M01014, complete in this genome)
1. UDP-N-acetyl-alpha-D-glucosamine <=> UDP-N-acetyl-D-mannosamine (R00420, EC 5.1.3.14). Catalysed by UDP-N-acetylglucosamine 2-epimerase (non-hydrolysing): Entcl_1662, Entcl_4243.
2. UDP-N-acetyl-D-mannosamine <=> UDP-N-acetyl-D-mannosaminouronate. UDP-N-acetyl-D-mannosamine + 2 NAD+ + H2O <=> UDP-N-acetyl-D-mannosaminouronate + 2 NADH + 2 H+ (R03317, EC 1.1.1.336). Catalysed by UDP-N-acetyl-D-mannosaminuronic acid dehydrogenase: Entcl_4242.

## Cobalamin biosynthesis, anaerobic, uroporphyrinogen III => sirohydrochlorin => cobyrinate a,c-diamide (module M00924, partly present)
1. Uroporphyrinogen III <=> Precorrin 2. Reaction R03194 (Entcl_0359, Entcl_0947, Entcl_1736, Entcl_4232), as in step 6 of module M00846.
2. Precorrin 2 <=> Sirohydrochlorin. Reaction R03947 (Entcl_0359, Entcl_0947), as in step 7 of module M00846.
3. Sirohydrochlorin <=> Cobalt-sirohydrochlorin. Sirohydrochlorin + Cobalt ion <=> Cobalt-sirohydrochlorin + 2 H+ (R05807, EC 4.99.1.3). Catalysed by sirohydrochlorin cobaltochelatase: Entcl_1772.
4. Cobalt-sirohydrochlorin <=> Cobalt-factor III. Cobalt-sirohydrochlorin + S-Adenosyl-L-methionine <=> Cobalt-factor III + S-Adenosyl-L-homocysteine (R05808, EC 2.1.1.151). Catalysed by precorrin-2/cobalt-factor-2 C20-methyltransferase: Entcl_1773.
5. Cobalt-factor III <=> Cobalt-precorrin 4. S-Adenosyl-L-methionine + Cobalt-factor III + Reduced acceptor <=> S-Adenosyl-L-homocysteine + Cobalt-precorrin 4 + Acceptor (R11580, EC 2.1.1.272). Catalysed by precorrin-3B C17-methyltransferase / cobalt-factor III methyltransferase: Entcl_1770.
6. Cobalt-precorrin 4 <=> Cobalt-precorrin 5A. Cobalt-precorrin 4 + S-Adenosyl-L-methionine <=> Cobalt-precorrin 5A + S-Adenosyl-L-homocysteine (R05810, EC 2.1.1.271). Catalysed by precorrin-4/cobalt-precorrin-4 C11-methyltransferase: Entcl_1768.
7. Cobalt-precorrin 5A <=> Cobalt-precorrin 5B. Cobalt-precorrin 5A + H2O <=> Cobalt-precorrin 5B + Acetaldehyde (R07772, EC 3.7.1.12). Catalysed by cobalt-precorrin 5A hydrolase: Entcl_1769.
8. Cobalt-precorrin 5B <=> Cobalt-precorrin 6. Cobalt-precorrin 5B + S-Adenosyl-L-methionine <=> Cobalt-precorrin 6 + S-Adenosyl-L-homocysteine (R07773, EC 2.1.1.195). Catalysed by cobalt-precorrin-5B (C1)-methyltransferase: Entcl_1765.
9. Cobalt-precorrin 6 <=> Cobalt-dihydro-precorrin 6. Cobalt-precorrin 6 + NADH + H+ <=> Cobalt-dihydro-precorrin 6 + NAD+ (R05812, EC 1.3.1.106). Catalysed by precorrin-6A/cobalt-precorrin-6A reductase: Entcl_1771.
10. Cobalt-dihydro-precorrin 6 <=> Cobalt-precorrin 7. Cobalt-dihydro-precorrin 6 + S-Adenosyl-L-methionine <=> Cobalt-precorrin 7 + S-Adenosyl-L-homocysteine + CO2 (R07774, EC 2.1.1.196). Catalysed by cobalt-precorrin-6B (C15)-methyltransferase: Entcl_1767.
11. Cobalt-precorrin 7 <=> Cobalt-precorrin 8. Cobalt-precorrin 7 + S-Adenosyl-L-methionine <=> Cobalt-precorrin 8 + S-Adenosyl-L-homocysteine (R07775, EC 2.1.1.289). Catalysed by cobalt-precorrin-7 (C5)-methyltransferase: Entcl_1766.
12. Cobalt-precorrin 8 <=> Cobyrinate (R05814, EC 5.4.99.60). Catalysed by precorrin-8X/cobalt-precorrin-8 methylmutase: Entcl_1764.
13. Cobyrinate <=> Cob(II)yrinate a,c diamide. Cobyrinate + 2 L-Glutamine + 2 ATP + 2 H2O <=> Cob(II)yrinate a,c diamide + 2 L-Glutamate + 2 ADP + 2 Orthophosphate (R05815, EC 6.3.5.11). Catalysed by cobyrinic acid a,c-diamide synthase: Entcl_1762.

## Reductive citrate cycle (Arnon-Buchanan cycle) (module M00173, partly present)
1. Acetyl-CoA <=> Pyruvate. Reaction R01196 (Entcl_2436), as in the alternative to steps 1-3 of module M00307. Alternatively: Reaction R10866 (Entcl_2436), as in the alternative to steps 1-3 of module M00307.
2. Pyruvate <=> Phosphoenolpyruvate. ATP + Pyruvate + H2O <=> AMP + Phosphoenolpyruvate + Orthophosphate (R00199, EC 2.7.9.2). Catalysed by pyruvate, water dikinase: Entcl_2110.
3. Phosphoenolpyruvate <=> Oxaloacetate. Orthophosphate + Oxaloacetate <=> H2O + Phosphoenolpyruvate + CO2 (R00345, EC 4.1.1.31). Catalysed by phosphoenolpyruvate carboxylase: Entcl_4285.
4. Oxaloacetate <=> (S)-Malate. Reaction R00342 (Entcl_0474), as in step 10 of module M00009.
5. (S)-Malate <=> Fumarate. Reaction R01082 (Entcl_2128, Entcl_1688, Entcl_1727, Entcl_2213, Entcl_2234, Entcl_0825), as in step 9 of module M00009.
6. Fumarate <=> Succinate. Reaction R02164 (Entcl_3103, Entcl_3102, Entcl_3105, Entcl_3104, Entcl_3998, Entcl_3999, Entcl_4000, Entcl_4001, subunit), as in step 8 of module M00009. Alternatively: Succinate + NAD+ <=> Fumarate + NADH + H+ (R00402, EC 1.3.1.6). Catalysed by fumarate reductase (NADH): Entcl_1690.
7. Succinate <=> Succinyl-CoA. Reaction R00405 (Entcl_3098, Entcl_3099), as in step 7 of module M00009.
8. Succinyl-CoA <=> 2-Oxoglutarate. Reaction R01197. No gene is listed for this step.
9. 2-Oxoglutarate <=> Isocitrate. Reaction R00267 (Entcl_2658), as in step 3 of module M00009.
10. Isocitrate <=> cis-Aconitate. Reaction R01900 (Entcl_3608, Entcl_2511), as in step 2 of module M00009.
11. cis-Aconitate <=> Citrate. Reaction R01325 (Entcl_3608, Entcl_2511), as in step 2 of module M00009.
12. Citrate <=> (3S)-Citryl-CoA. Reaction R01322. No gene is listed for this step.
13. (3S)-Citryl-CoA <=> Oxaloacetate + Acetyl-CoA. Reaction R00354. No gene is listed for this step.

## Reductive pentose phosphate cycle (Calvin cycle) (module M00165, partly present)
1. CO2 + D-Ribulose 1,5-bisphosphate <=> 3-Phospho-D-glycerate. Reaction R00024. No gene is listed for this step.
2. 3-Phospho-D-glycerate <=> 3-Phospho-D-glyceroyl phosphate. Reaction R01512 (Entcl_0828), as in step 7 of module M00001.
3. 3-Phospho-D-glyceroyl phosphate <=> D-Glyceraldehyde 3-phosphate. Reaction R01061 (Entcl_2022, Entcl_2214, Entcl_2615), as in step 6 of module M00001.
4. D-Glyceraldehyde 3-phosphate <=> Glycerone phosphate. Reaction R01015 (Entcl_0092), as in step 5 of module M00001.
5. D-Glyceraldehyde 3-phosphate + Glycerone phosphate <=> D-Fructose 1,6-bisphosphate. Reaction R01068 (Entcl_0829, Entcl_4084, Entcl_1601), as in step 4 of module M00001.
6. D-Fructose 1,6-bisphosphate <=> D-Fructose 6-phosphate. Reaction R00762 (Entcl_0096, Entcl_0824, Entcl_3933), as in step 8 of module M00003.
7. D-Fructose 6-phosphate + D-Glyceraldehyde 3-phosphate <=> D-Erythrose 4-phosphate + D-Xylulose 5-phosphate. Reaction R01067 (Entcl_0820, Entcl_1302, Entcl_1430, Entcl_1431, Entcl_2885, Entcl_2886), as in step 8 of module M00004.
8. D-Erythrose 4-phosphate + Glycerone phosphate <=> Sedoheptulose 1,7-bisphosphate. Sedoheptulose 1,7-bisphosphate <=> Glycerone phosphate + D-Erythrose 4-phosphate (R01829, EC 4.1.2.13). Catalysed by fructose-bisphosphate aldolase, class II: Entcl_0829, Entcl_4084; fructose-bisphosphate aldolase, class I: Entcl_1601.
9. From the product of step 7: D-Erythrose 4-phosphate + D-Fructose 6-phosphate <=> Sedoheptulose 7-phosphate + D-Glyceraldehyde 3-phosphate. Reaction R08575 (Entcl_1303, Entcl_3710), as in step 7 of module M00004.
10. From the product of step 8: Sedoheptulose 1,7-bisphosphate <=> Sedoheptulose 7-phosphate. Reaction R01845. No gene is listed for this step.
11. Sedoheptulose 7-phosphate + D-Glyceraldehyde 3-phosphate <=> D-Ribose 5-phosphate + D-Xylulose 5-phosphate. Reaction R01641 (Entcl_0820, Entcl_1302, Entcl_1430, Entcl_1431, Entcl_2885, Entcl_2886), as in step 6 of module M00004.
